# Teichoic acid biosynthesis - Leptospira interrogans serovar Linhai
KEGG pathway lis00552
Organism: Leptospira interrogans serovar Linhai (Prokaryotes > Bacteria > Spirochaetota > Leptospira)
Genes are placed on KEGG's reference pathway by orthology. The organism may not use every step.
Class: Metabolism > Glycan biosynthesis and metabolism

Teichoic acids (TAs) are a class of cell surface glycopolymers found in the cell wall of Gram-positive bacteria. They are anionic polymers consisting of glycerol phosphate (GroP) or ribitol phosphate (RboP) repeat units linked by phosphodiester bonds. There are two types of teichoic acids: wall teichoic acid (WTA), which is attached to peptidoglycan by a disaccharide linkage unit, and lipoteichoic acid (LTA), which is attached to the plasma membrane by the Glc-DAG anchor. The repat units of both WTA and LTA may further be modified by glycosyl residues and/or D-alanine esters, generating structural variations.

Reactions:
  di-trans,poly-cis-Undecaprenyl diphosphate => di-trans,poly-cis-Undecaprenyl phosphate. di-trans,poly-cis-Undecaprenyl diphosphate + H2O <=> di-trans,poly-cis-Undecaprenyl phosphate + Orthophosphate (R05627, EC 3.6.1.27). Catalysed by undecaprenyl-diphosphatase: bacA (LIL_11580).
  UDP-N-acetyl-D-glucosamine + di-trans,poly-cis-Undecaprenyl phosphate => N-Acetyl-alpha-D-glucosaminyl-diphospho-ditrans,octacis-undecaprenol. UDP-N-acetyl-D-glucosamine + di-trans,poly-cis-Undecaprenyl phosphate <=> N-Acetyl-alpha-D-glucosaminyl-diphospho-ditrans,octacis-undecaprenol + UMP (R12859, EC 2.7.8.33). Catalysed by UDP-GlcNAc:undecaprenyl-phosphate/decaprenyl-phosphate GlcNAc-1-phosphate transferase: LIL_10925.
  N-Acetyl-alpha-D-glucosaminyl-diphospho-ditrans,octacis-undecaprenol + UDP-N-acetyl-D-mannosamine => N-Acetyl-beta-D-mannosaminyl-(1->4)-N-acetyl-alpha-D-glucosaminyl-diphospho-ditrans,octacis-undecaprenol. UDP-N-acetyl-D-mannosamine + N-Acetyl-alpha-D-glucosaminyl-diphospho-ditrans,octacis-undecaprenol <=> N-Acetyl-beta-D-mannosaminyl-(1->4)-N-acetyl-alpha-D-glucosaminyl-diphospho-ditrans,octacis-undecaprenol + UDP (R06129, EC 2.4.1.187). Catalysed by N-acetylglucosaminyldiphosphoundecaprenol N-acetyl-beta-D-mannosaminyltransferase: wecG (LIL_12035).

Other genes on the map:
  lytR (LIL_11254): transcriptional regulator [K01005; EC 2.7.8.-]
